Organism: Saccharomyces cerevisiae S288C
Source: YMDB

## Reactions of these enzymes among the pathway's metabolites
1. PA(12:0/12:0) + Hydrogen Ion + Cytidine triphosphate => Pyrophosphate + CDP-DG(12:0/12:0); enzyme: Phosphatidate cytidylyltransferase (CDS1), Phosphatidate cytidylyltransferase, mitochondrial (TAM41)
2. CDP-DG(12:0/12:0) + Glycerol 3-phosphate => PGP(12:0/12:0) + Hydrogen Ion + Cytidine monophosphate; enzyme: CDP-diacylglycerol--glycerol-3-phosphate 3-phosphatidyltransferase (PGS1)
3. PGP(12:0/12:0) + Water => Phosphate + PG(12:0/12:0); enzyme: Phosphatidylglycerophosphatase GEP4, mitochondrial (GEP4)
4. PG(12:0/12:0) + CDP-DG(20:1(13Z)/22:0) => Cytidine monophosphate + hydron + CL(12:0/12:0/20:1(13Z)/22:0); enzyme: Cardiolipin synthase (CRD1)
5. CL(12:0/12:0/20:1(13Z)/22:0) => 1-MLCL(0:0/12:0/12:0/20:1(13Z)); enzyme: Cld1p (N1P9W4)
6. 2-MLCL(16:0/16:0/16:0/0:0) => CL(12:0/12:0/20:1(13Z)/22:0); enzyme: Taz1p (N1NWI7)

## Proteins
Probable 1-acyl-sn-glycerol-3-phosphate acyltransferase (SLC1, YDL052C, P33333); Glycerol-3-phosphate O-acyltransferase 1 (GPT1, YBL011W, P32784); Glycerol-3-phosphate O-acyltransferase 2 (GPT2, YKR067W, P36148); Lysophospholipid acyltransferase (ALE1, YOR175C, Q08548); CDP-diacylglycerol--glycerol-3-phosphate 3-phosphatidyltransferase (PGS1, YCL004W, P25578); Phosphatidate cytidylyltransferase (CDS1, YBR029C, P38221); Cardiolipin synthase (CRD1, YDL142C, Q07560); Lipase 5 (TGL5, YOR081C, Q12043); Lipase 4 (TGL4, YKR089C, P36165); Phosphatidylglycerophosphatase GEP4, mitochondrial (GEP4, YHR100C, P38812); Taz1p (N1NWI7); Cld1p (N1P9W4); Mitochondrial distribution and morphology protein 35 (MDM35, YKL053C-A, O60200); Mitochondrial distribution and morphology protein 10 (MDM10, YAL010C, P18409); Maintenance of mitochondrial morphology protein 1 (MMM1, YLL006W, P41800); Mitochondrial distribution and morphology protein 34 (MDM34, YGL219C, P53083); Phosphatidate cytidylyltransferase, mitochondrial (TAM41, YGR046W, P53230); Protein UPS1, mitochondrial (UPS1, YLR193C, Q05776); Lysophosphatidic acid:oleoyl-CoA acyltransferase 1 (LOA1, YPR139C, Q06508); Mitochondrial distribution and morphology protein 12 (MDM12, YOL009C, Q92328)

## Metabolites
Coenzyme A; Glycerol 3-phosphate; Pyrophosphate; LPA(16:0/0:0); Cytidine triphosphate; Palmityl-CoA; Dihydroxyacetone phosphate; Cytidine monophosphate; NADPH; NADP; hexadec-2-enoyl-CoA; palmitoyl-CoA; hydron; water; phosphate; PA(16:0/16:1(9Z)); CL(12:0/12:0/20:1(13Z)/22:0); 1-MLCL(0:0/12:0/12:0/20:1(13Z)); 2-MLCL(16:0/16:0/16:0/0:0); CDP-DG(12:0/12:0); CDP-DG(20:1(13Z)/22:0); PA(12:0/12:0); PG(12:0/12:0); Glycerone phosphate; PGP(12:0/12:0)

Pathway: Cardiolipin Biosynthesis CL(12:0/12:0/20:1(13Z)/22:0) (PW006078)